Novobiocin biosynthesis - Campylobacter fetus subsp. fetus 82-40
KEGG pathway cff00401
Organism: Campylobacter fetus subsp. fetus 82-40 (Prokaryotes > Bacteria > Campylobacterota > Campylobacter)
Projected from a reference pathway through KEGG orthologs, so not all of it need apply to this organism.
Class: Metabolism > Biosynthesis of other secondary metabolites

Reactions
  L-Tyrosine <=> 3-(4-Hydroxyphenyl)pyruvate. L-Tyrosine + 2-Oxoglutarate <=> 3-(4-Hydroxyphenyl)pyruvate + L-Glutamate (R00734, EC 2.6.1.1, 2.6.1.9). Catalysed by aspartate aminotransferase: CFF8240_0897; histidinol-phosphate aminotransferase: hisC (CFF8240_0268).
  Prephenate => 3-(4-Hydroxyphenyl)pyruvate. Prephenate + NAD+ <=> 3-(4-Hydroxyphenyl)pyruvate + CO2 + NADH + H+ (R01728, EC 1.3.1.12). Catalysed by prephenate dehydrogenase: CFF8240_1500.
